Th17_SpecificModel_matlab (HelikarLab/COMO): Sphingolipid metabolism
Organism: Homo sapiens
60 reactions and 107 genes.

- H2O + Sulfatide Galactocerebroside → D-Galactosyl-N-Acylsphingosine + H+ + Sulfate in the lysosome. Arylsulfatase A (EC 3.1.6.8), encoded by ARSA.
- D-Galactosyl-N-Acylsphingosine + H2O → N-Acylsphingosine + D-Galactose in the lysosome. Galactocerebrosidase (EC 3.2.1.46), encoded by GALC.
- N-Acylsphingosine + H2O → R Total + Sphingosine in the lysosome. N-acylsphingosine amidohydrolase (EC 3.5.1.23), encoded by ASAH1.
- Gibberellin A2 + Uridine-5'-Diphosphate-D-Galactose → Gibberellin A1 + H+ + Uridine Diphosphate in the Golgi. Beta-1,3-galactosyltransferase 4 (EC 2.4.1.62), encoded by B3GALT4.
- N-Acetyl-Beta-D-Galactosaminyl-(1->4)-[Alpha-N-Acetylneuraminosyl-(2->3)]-Beta-D-Galactosyl-Beta-D-Glucosyl-(1<->1)-Ceramide Anion + Uridine-5'-Diphosphate-D-Galactose → Ganglioside Gm1 + H+ + Uridine Diphosphate in the Golgi. Beta-1,3-galactosyltransferase 4 (EC 2.4.1.62), encoded by B3GALT4.
- GalNac-Beta1->4(Neuac-Alpha2->8Neuac2->3)Gal-Beta1->4Glc-Beta1->1'Cer + Uridine-5'-Diphosphate-D-Galactose → Gd1B + H+ + Uridine Diphosphate in the Golgi. Beta-1,3-galactosyltransferase 4 (EC 2.4.1.62), encoded by B3GALT4.
- Gt2 + Uridine-5'-Diphosphate-D-Galactose → Gt1C + H+ + Uridine Diphosphate in the Golgi. Beta-1,3-galactosyltransferase 4 (EC 2.4.1.62), encoded by B3GALT4.
- Galactosyl Glucosyl Ceramide + H2O → D-Galactose + D-Glucosyl-N-Acylsphingosine in the extracellular. Beta-Galactosidase, Plasma Membrane, encoded by GLB1.
- Ganglioside Gm1 + H2O → D-Galactose + N-Acetyl-Beta-D-Galactosaminyl-(1->4)-[Alpha-N-Acetylneuraminosyl-(2->3)]-Beta-D-Galactosyl-Beta-D-Glucosyl-(1<->1)-Ceramide Anion in the lysosome. Beta-Galactosidase, Lysosomal, encoded by ((CTSA)) and ((GLB1)) and ((GALNS)) and ((NEU1)) and ((PSAP)) or ((CTSA)) and ((GLB1)) and ((GALNS)) and ((NEU1)) and ((GM2A)) or ((CTSA)) and ((GLB1)) and ((PSAP)) or ((CTSA)) and ((GLB1)) and ((GM2A)).
- N-Acetyl-Beta-D-Galactosaminyl-(1->4)-[Alpha-N-Acetylneuraminosyl-(2->3)]-Beta-D-Galactosyl-Beta-D-Glucosyl-(1<->1)-Ceramide Anion + H2O → N-Acetyl-D-Galactosamine + Alpha-N-Acetylneuraminosyl-(2->3)-Beta-D-Galactosyl-(1->4)-Beta-D-Glucosylceramide in the lysosome. Hexosaminidase A, Lysosomal, encoded by (HEXA) and (HEXB) and (GM2A).
- Alpha-N-Acetylneuraminosyl-(2->3)-Beta-D-Galactosyl-(1->4)-Beta-D-Glucosylceramide + H2O → N-Acetylneuraminate + Galactosyl Glucosyl Ceramide in the lysosome. Sialidase, Lysosomal (Neu1), encoded by (GLB1) and (NEU1) and (CTSA) and (GALNS).
- Galactosyl Glucosyl Ceramide + H2O → D-Galactose + D-Glucosyl-N-Acylsphingosine in the lysosome. Beta-galactosidase (EC 3.2.1.23), encoded by ((CTSA) and (GLB1) and (GALNS) and (NEU1)) or ((CTSA) and (GLB1)).
- D-Glucosyl-N-Acylsphingosine + H2O → N-Acylsphingosine + D-Glucose in the lysosome. Glucosylceramidase (EC 3.2.1.45), encoded by GBA1.
- Gibberellin A1 + H2O → Gibberellin A2 + D-Galactose in the lysosome. Beta-Galactosidase, Lysosomal, encoded by ((CTSA)) and ((GLB1)) and ((GALNS)) and ((NEU1)) and ((PSAP)) or ((CTSA)) and ((GLB1)) and ((GALNS)) and ((NEU1)) and ((GM2A)) or ((CTSA)) and ((GLB1)) and ((PSAP)) or ((CTSA)) and ((GLB1)) and ((GM2A)).
- Gibberellin A2 + H2O → N-Acetyl-D-Galactosamine + Galactosyl Glucosyl Ceramide in the lysosome. Hexosaminidase A;Lysosomal Or Hexosaminidase B;Lysosomal, encoded by ((HEXA) and (HEXB) and (GM2A)) or ((HEXB) and (GM2A)).
- Gd1B + H2O → D-Galactose + GalNac-Beta1->4(Neuac-Alpha2->8Neuac2->3)Gal-Beta1->4Glc-Beta1->1'Cer in the lysosome. Beta-Galactosidase, Lysosomal, encoded by GLB1.
- GalNac-Beta1->4(Neuac-Alpha2->8Neuac2->3)Gal-Beta1->4Glc-Beta1->1'Cer + H2O → N-Acetyl-D-Galactosamine + Gd3 in the lysosome. Hexosaminidase A, Lysosomal, encoded by (HEXA) and (HEXB).
- N-Acylsphingosine [extracellular] ⇌ N-Acylsphingosine [cytoplasm]. Ceramide Diffusion, no gene assigned.
- ATP + N-Acylsphingosine → ADP + Ceramide 1-Phosphate + H+ in the cytoplasm. Ceramide kinase (EC 2.7.1.138), encoded by CERK.
- Ceramide 1-Phosphate + H2O → N-Acylsphingosine + Orthophosphate in the cytoplasm. Phosphatidate Phosphatase (EC 3.1.3.4), encoded by PLPP1 or LPIN2 or PLPPR2 or PLPPR4 or PLPPR3 or LPIN3 or LPIN1 or PLPP2 or PLPP5 or PLPP3 or PLPP4.
- CoA + N-Acylsphingosine + H+ → Acyl Coenzyme A-Ld-Sm-Pool + Sphingosine in the cytoplasm. Sphingosine N-Acyltransferase (EC 2.3.1.24), encoded by CERS4 or CERS5 or CERS2 or CERS3 or CERS6 or CERS1.
- Acyl Coenzyme A-Ld-Sm-Pool + Sphinganine → CoA + Dihydroceramide + H+ in the cytoplasm. Sphingosine N-Acyltransferase (EC 2.3.1.24), encoded by CERS4 or CERS5 or CERS2 or CERS3 or CERS6 or CERS1.
- Dihydroceramide + NADP+ → N-Acylsphingosine + H+ + NADPH in the cytoplasm. Dihydroceramide desaturase, encoded by DEGS1 or DEGS2.
- N-Acylsphingosine + Uridine-5'-Diphosphate-Glucose → D-Glucosyl-N-Acylsphingosine + H+ + Uridine Diphosphate in the cytoplasm. Ceramide Glucosyltransferase (EC 2.4.1.80), encoded by UGCG.
- D-Glucosyl-N-Acylsphingosine + H2O → N-Acylsphingosine + D-Glucose in the cytoplasm. Glucosylceramidase (EC 3.2.1.45), encoded by GBA1.
- Dihydroceramide + FAD → N-Acylsphingosine + FADH2 in the cytoplasm. Dihydroceramide desaturase, encoded by DEGS1 or DEGS2.
- Dihydroceramide + H2O + H+ ⇌ Fatty-Acid-Ld-Sm-Pool + Sphinganine in the cytoplasm. Ceramidase (EC 3.5.1.23), encoded by ACER3 or ASAH1 or ACER1 or ACER2 or ASAH2.
- R Total Coenzyme A + Sphinganine → CoA + Dihydroceramide + H+ in the cytoplasm. Dihydrosphingosine N-acyltransferase (EC 4.1.1.33), no gene assigned. CoA transfer not explicitly in rxn (accounted for in Rtotal rxn -> ARTF) NJ
- Dihydroceramide + H+ + NADH + Oxygen → N-Acylsphingosine + 2 H2O + NAD+ in the cytoplasm. RE2675, no gene assigned.
- Acetyl Coenzyme A + Gd3 → CoA + 9-O-Acetylated Gd3 in the cytoplasm. Ganglioside O-acetylation (EC 2.4.1.41), encoded by SLC33A1. for humans - seq predicted SLC transporters have been found to have O-acetylation activity on gangliosides NJ
- Acetyl Coenzyme A + Gd3 → CoA + 9-O-Acetylated Gd3 in the Golgi. Ganglioside O-acetylation (EC 1.1.1.21), encoded by SLC33A1. for humans - seq predicted SLC transporters have been found to have O-acetylation activity on gangliosides NJ
- Acetyl Coenzyme A + Gt3 → CoA + 9-O-Acetylated Gt3 in the cytoplasm. Ganglioside O-acetylation, encoded by SLC33A1. for humans - seq predicted SLC transporters have been found to have O-acetylation activity on gangliosides NJ
- Acetyl Coenzyme A + Gt3 → CoA + 9-O-Acetylated Gt3 in the Golgi. Ganglioside O-acetylation, encoded by SLC33A1. for humans - seq predicted SLC transporters have been found to have O-acetylation activity on gangliosides NJ
- H2O + Trihexosyl Ceramide → D-Galactose + Galactosyl Glucosyl Ceramide in the lysosome. Alpha-Galactosidase, Lysosomal, encoded by (GLA) and (PSAP).
- Digalactosylceramide + H2O → D-Galactose + D-Galactosyl-N-Acylsphingosine in the lysosome. Galactosidase, alpha (EC 3.2.1.22), encoded by GLA.
- N-Acetyl-Beta-D-Galactosaminyl-(1->4)-[Alpha-N-Acetylneuraminosyl-(2->3)]-Beta-D-Galactosyl-Beta-D-Glucosyl-(1<->1)-Ceramide Anion + H2O → N-Acetyl-D-Galactosamine + Alpha-N-Acetylneuraminosyl-(2->3)-Beta-D-Galactosyl-(1->4)-Beta-D-Glucosylceramide in the extracellular. Hexosaminidase A, Plasma Membrane, encoded by (HEXA) and (HEXB) and (GM2A).
- Cytidine-5'-Diphosphatecholine + N-Acylsphingosine → Cytidine 5'-Monophosphate + H+ + Sphingomyelin in the endoplasmic_reticulum. Ceramide Cholinephosphotransferase (EC 2.7.8.3), no gene assigned.
- H2O + Sphingosine 1-Phosphate → Orthophosphate + Sphingosine in the cytoplasm. HMR_0775 (EC 3.1.3.4), encoded by PLPP1 or LPIN2 or LPIN1 or LPIN3 or PLPP2 or PLPP3.
- H2O + Sphingomyelin → Choline Phosphate + N-Acylsphingosine + H+ in the cytoplasm. Sphingomyelin Phosphodiesterase (EC 3.1.4.12), encoded by SMPD3 or SMPD2 or SMPD4 or SMPD1 or ENPP7.
- Phosphodimethylethanolamine + S-Adenosyl-L-Methionine ⇌ S-Adenosyl-L-Homocysteine + Choline Phosphate in the cytoplasm. S-Adenosyl-L-methionine:phosphodimethylethanolamine N-methyltransferase Glycerophospholipid metabolism EC:2.1.1.103, no gene assigned.
- N-Methylethanolaminium Phosphate + S-Adenosyl-L-Methionine ⇌ Phosphodimethylethanolamine + S-Adenosyl-L-Homocysteine + 2 H+ in the cytoplasm. S-Adenosyl-L-methionine:methylethanolamine phosphate N-methyltransferase Glycerophospholipid metabolism EC:2.1.1.103, no gene assigned.
- Beta-GalNac-Globoside + H+ + Uridine Diphosphate → Globoside + Uridine-5'-Diphosphate-N-Acetyl-D-Galactosamine in the lysosome. N-acetylgalactosaminidase, beta- (EC 3.2.2.5), no gene assigned. Beta-galactosidase B - no evidence to support this actually happens yet; added by analogy with alpha-galactosidase B (NAGAIy) NJ
- Alpha-GalNac-Globoside + H+ + Uridine Diphosphate → Globoside + Uridine-5'-Diphosphate-N-Acetyl-D-Galactosamine in the lysosome. N-acetylgalactosaminidase, alpha- (EC 3.2.1.49), encoded by NAGA. Alpha-galactosidase B NJ
- Gd1C + H2O → N-Acetylneuraminate + Gm1B in the extracellular. Sialidase, Plasma Membrane (Neu3), no gene assigned.
- N-Acetylneuraminosyl-D-Galactosyl-N-Acetyl-D-Galactosaminyl-(N-Acetylneuraminosyl)-D-Galactosyl-D-Glucosylceramide Dianion + H2O → N-Acetylneuraminate + Ganglioside Gm1 in the nucleus. Sialidase, Nucleus (Neu3 Or Neu1), encoded by NEU3 or NEU1.
- Phytosphingosine-1-Phosphate → Ethanolamine Phosphate + 2-Hydroxyhexadecanal in the cytoplasm. Sphingosine-1-Phosphate Lyase 1 (Phytosphingosine-1-Phosphate, Cytosol), no gene assigned.
- Sphingosine 1-Phosphate → Hexadecenal + Ethanolamine Phosphate in the cytoplasm. Sphinganine-1-phosphate palmitaldehyde-lyase Sphingolipid metabolism EC:4.1.2.27, encoded by SGPL1.
- Hexadecenal + H+ + NADPH → Hexadecanal + NADP+ in the cytoplasm. Hexadecanal:NADP+ delta2-oxidoreductase EC:1.3.1.27, no gene assigned.
- H2O + (2S,3R)-2-Azaniumyl-3-Hydroxyoctadecyl Phosphate → Orthophosphate + Sphinganine in the cytoplasm. r0787 (EC 3.1.3.4), encoded by PLPP1 or SGPP1 or PLPP2 or PLPP3 or SGPP2.
- H2O + (2S,3R)-2-Azaniumyl-3-Hydroxyoctadecyl Phosphate → Orthophosphate + Sphinganine in the endoplasmic_reticulum. Sphingoid base phosphate phosphatase  sphinganine 1 phosphatase   endoplasmic reticulum (EC 3.1.6.4), encoded by SGPP1.
- H2O + Sphingosine 1-Phosphate → Orthophosphate + Sphingosine in the endoplasmic_reticulum. Sphingoid base-phosphate phosphatase (sphinganine 1-phosphatase), endoplasmic reticulum (EC 3.1.6.4), encoded by SGPP1.
- H+ + Palmitoyl Coenzyme A (N-C16:0 Coenzyme A) + L-Serine → (2S)-1-Hydroxy-3-Oxooctadecan-2-Aminium + CO2 + CoA in the cytoplasm. Serine C palmitoyltransferase (EC 2.3.1.50), encoded by (SPTLC1) and (SPTLC2) and (SPTLC3).
- (2S)-1-Hydroxy-3-Oxooctadecan-2-Aminium + H+ + NADPH → NADP+ + Sphinganine in the cytoplasm. 3 Dehydrosphinganine reductase (EC 1.1.1.102), encoded by KDSR.
- H2O + Sphingosine 1-Phosphate → Ethanolamine Phosphate + H+ + Hexadecanoate (N-C16:0) in the endoplasmic_reticulum. Sphingosine-1-phosphate lyase (EC 4.1.2.27), encoded by SGPL1. SGPL1 gene as per GeneCards states that hexadecanal is produced - the only way to do this and to maintain charge balance would be to have H2 gas as substrate - remarkably implausible. Due to lack of information to indicate otherwise, added water to breakdown components into ethamp and palmitate NJ
- H2O + Sphingomyelin → Choline Phosphate + N-Acylsphingosine + H+ in the Golgi. Sphingomyelin phosphodiesterase 3, neutral membrane (neutral sphingomyelinase II) (EC 4.1.2.27), encoded by SMPD3 or ENPP7 or SMPD4.
- H2O + Sphingomyelin → Choline Phosphate + N-Acylsphingosine + H+ in the lysosome. Sphingomyelin phosphodiesterase 3, neutral membrane (neutral sphingomyelinase II) (EC 4.1.2.27), encoded by SMPD3 or SMPD1.
- N-Acylsphingosine + Phosphatidylcholine → Diglyceride + Sphingomyelin in the nucleus. Sphingomyelin Synthase, no gene assigned.
- H2O + Sphingomyelin → R Total + Sphingosylphosphorylcholine in the cytoplasm. Sphingomyelin deacylase, no gene assigned. PMID 12069827. limited details on mechanism, localization, etc. See PMID: 12069827 NJ
- N-Acylsphingosine + Uridine-5'-Diphosphate-Glucose → D-Glucosyl-N-Acylsphingosine + H+ + Uridine Diphosphate in the endoplasmic_reticulum. Ceramide glucosyltransferase (EC 2.4.1.80), encoded by UGCG.
- D-Glucosyl-N-Acylsphingosine + Uridine-5'-Diphosphate-D-Galactose → Galactosyl Glucosyl Ceramide + H+ + Uridine Diphosphate in the endoplasmic_reticulum. HMR 0765 (EC 2.4.1.-), encoded by GLT8D1 or B4GALT7 or PIGV or PIGB or POMGNT1 or B4GALT1 or UGGT2 or GALNTL5 or GALNT7 or B4GALT2 or A4GNT or B4GALT6 or PIGZ or GLT8D2 or B4GALT4 or GCNT7 or STT3A or UGGT1 or B4GALNT3 or PIGM or OGT or GBGT1 or B3GNT7 or B4GALT5 or B4GALT3 or B3GALT2 or B3GALNT2 or POGLUT1 or STT3B or B4GALNT2 or MGAT5B or B3GNT2 or B3GALT1 or FUT9 or POFUT3 or QTGAL or B3GNT4 or B3GNT5 or B3GNT8 or B3GNT3 or FUT7 or B4GALNT4 or B3GALT5 or B3GLCT or ALG1L1P or FUT4 or POFUT4 or B3GNT6 or GLT6D1 or MGAT4D or GCNT2P1 or B3GNT9 or ALG1L2.